A KEGG organism pathway
Organism: Prunus dulcis (almond) (Eukaryotes > Plants > Eudicots > Rose family)
Genes are placed on KEGG's reference pathway by orthology. The organism may not use every step.
Only part of this genome's gene assignments is listed here. (part 5 of 13)

Reaction sequence 53
(4) 1,2-Diacyl-sn-glycerol <=> Triacylglycerol. Triacylglycerol + CoA <=> 1,2-Diacyl-sn-glycerol + Acyl-CoA (R02251, EC 2.3.1.20). Catalysed by diacylglycerol O-acyltransferase 1: 117635026; diacylglycerol O-acyltransferase 2, plant: 117634463, 117634464; diacylglycerol O-acyltransferase 3, plant: 117615918; diacylglycerol/phytol O-acyltransferase: 117631294.

Reaction sequence 54
(1) Octanoyl-[acp] <=> [Lipoyl-carrier protein E2]-N6-octanoyl-L-lysine. Octanoyl-[acp] + Lipoyl-carrier protein E2 <=> [Lipoyl-carrier protein E2]-N6-octanoyl-L-lysine + Acyl-carrier protein (R12427, EC 2.3.1.181). Catalysed by lipoyl(octanoyl) transferase: 117627286.
(2) [Lipoyl-carrier protein E2]-N6-octanoyl-L-lysine <=> Enzyme N6-(dihydrolipoyl)lysine. [Lipoyl-carrier protein E2]-N6-octanoyl-L-lysine + [Fe-S] cluster scaffold protein carrying a [4Fe-4S]2+ cluster + 2 S-Adenosyl-L-methionine + 2 Reduced [2Fe-2S] ferredoxin + 8 H+ <=> Enzyme N6-(dihydrolipoyl)lysine + [Fe-S] cluster scaffold protein + 2 Hydrogen sulfide + 4 Fe2+ + 2 L-Methionine + 2 5'-Deoxyadenosine + 2 Oxidized [2Fe-2S] ferredoxin (R12423, EC 2.8.1.8). Catalysed by lipoyl synthase: 117615618, 117622947.
(3) From the substrate of step 1: Octanoyl-[acp] <=> [Glycine cleavage system H]-N6-octanoyl-L-lysine. Octanoyl-[acp] + Glycine cleavage system H <=> [Glycine cleavage system H]-N6-octanoyl-L-lysine + Acyl-carrier protein (R12428, EC 2.3.1.181). Catalysed by lipoyl(octanoyl) transferase: 117627286; lipoyl(octanoyl) transferase 2: 117631512, 117632550.
(4) [Glycine cleavage system H]-N6-octanoyl-L-lysine <=> Dihydrolipoylprotein. [Glycine cleavage system H]-N6-octanoyl-L-lysine + [Fe-S] cluster scaffold protein carrying a [4Fe-4S]2+ cluster + 2 S-Adenosyl-L-methionine + 2 Reduced [2Fe-2S] ferredoxin + 8 H+ <=> Dihydrolipoylprotein + [Fe-S] cluster scaffold protein + 2 Hydrogen sulfide + 4 Fe2+ + 2 L-Methionine + 2 5'-Deoxyadenosine + 2 Oxidized [2Fe-2S] ferredoxin (R12424, EC 2.8.1.8). Catalysed by lipoyl synthase: 117615618, 117622947.

Reaction sequence 55
(1) D-Fructose 6-phosphate <=> D-Glucosamine 6-phosphate. L-Glutamine + D-Fructose 6-phosphate <=> L-Glutamate + D-Glucosamine 6-phosphate (R00768, EC 2.6.1.16). Catalysed by glutamine---fructose-6-phosphate transaminase (isomerizing): 117630717.
(2) D-Glucosamine 6-phosphate <=> N-Acetyl-D-glucosamine 6-phosphate. Acetyl-CoA + D-Glucosamine 6-phosphate <=> CoA + N-Acetyl-D-glucosamine 6-phosphate (R02058, EC 2.3.1.4). Catalysed by glucosamine-phosphate N-acetyltransferase: 117636125.
(3) N-Acetyl-D-glucosamine 6-phosphate <=> N-Acetyl-alpha-D-glucosamine 1-phosphate (R08193, EC 5.4.2.3). Catalysed by phosphoacetylglucosamine mutase: 117628237.
(4) N-Acetyl-alpha-D-glucosamine 1-phosphate <=> UDP-N-acetyl-alpha-D-glucosamine. UTP + N-Acetyl-alpha-D-glucosamine 1-phosphate <=> Diphosphate + UDP-N-acetyl-alpha-D-glucosamine (R00416, EC 2.7.7.23). Catalysed by UDP-N-acetylglucosamine/UDP-N-acetylgalactosamine diphosphorylase: 117624856.

Reaction sequence 56
(1) Chorismate <=> Prephenate (R01715, EC 5.4.99.5). Catalysed by chorismate mutase: 117615489, 117621163, 117628779.
(2) Prephenate <=> L-Arogenate. Oxaloacetate + L-Arogenate <=> L-Aspartate + Prephenate (R01731, EC 2.6.1.78). Catalysed by bifunctional aspartate aminotransferase and glutamate/aspartate-prephenate aminotransferase: 117631225. Alternatively: L-Arogenate + 2-Oxoglutarate <=> Prephenate + L-Glutamate (R07276, EC 2.6.1.79). Catalysed by bifunctional aspartate aminotransferase and glutamate/aspartate-prephenate aminotransferase: 117631225.
(3) L-Arogenate <=> L-Phenylalanine. L-Arogenate <=> L-Phenylalanine + H2O + CO2 (R00691, EC 4.2.1.51, 4.2.1.91). Catalysed by arogenate/prephenate dehydratase: 117626427, 117630675, 117631603.

Reaction sequence 57
(1) L-Ornithine <=> L-Glutamate 5-semialdehyde. L-Ornithine + 2-Oxoglutarate <=> L-Glutamate 5-semialdehyde + L-Glutamate (R00667, EC 2.6.1.13). Catalysed by ornithine--oxo-acid transaminase: 117624253.
(2) L-Glutamate 5-semialdehyde <=> (S)-1-Pyrroline-5-carboxylate. L-Glutamate 5-semialdehyde <=> (S)-1-Pyrroline-5-carboxylate + H2O (R03314). Non-enzymatic.
(3) (S)-1-Pyrroline-5-carboxylate <=> L-Proline. L-Proline + NAD+ <=> (S)-1-Pyrroline-5-carboxylate + NADH + H+ (R01248, EC 1.5.1.2). Catalysed by pyrroline-5-carboxylate reductase: 117635065, 117635282, 117635928. Alternatively: L-Proline + NADP+ <=> (S)-1-Pyrroline-5-carboxylate + NADPH + H+ (R01251, EC 1.5.1.2). Catalysed by pyrroline-5-carboxylate reductase: 117635065, 117635282, 117635928.
(4) L-Proline <=> (S)-1-Pyrroline-5-carboxylate. L-Proline + Quinone <=> (S)-1-Pyrroline-5-carboxylate + Hydroquinone (R01253, EC 1.5.5.2). Catalysed by proline dehydrogenase: 117620691.

Reaction sequence 58
(1) 5-(2-Hydroxyethyl)-4-methylthiazole <=> 4-Methyl-5-(2-phosphooxyethyl)thiazole. ATP + 5-(2-Hydroxyethyl)-4-methylthiazole <=> ADP + 4-Methyl-5-(2-phosphooxyethyl)thiazole (R04448, EC 2.7.1.50). Catalysed by hydroxyethylthiazole kinase: 117614196.
(2) New starting compound: 4-Amino-5-hydroxymethyl-2-methylpyrimidine <=> 4-Amino-2-methyl-5-(phosphooxymethyl)pyrimidine. ATP + 4-Amino-5-hydroxymethyl-2-methylpyrimidine <=> ADP + 4-Amino-2-methyl-5-(phosphooxymethyl)pyrimidine (R03471, EC 2.7.1.49). Catalysed by hydroxymethylpyrimidine kinase / phosphomethylpyrimidine kinase / thiamine-phosphate diphosphorylase: 117614099.
(3) 4-Amino-2-methyl-5-(phosphooxymethyl)pyrimidine <=> 4-Amino-5-hydroxymethyl-2-methylpyrimidine diphosphate. ATP + 4-Amino-2-methyl-5-(phosphooxymethyl)pyrimidine <=> ADP + 4-Amino-5-hydroxymethyl-2-methylpyrimidine diphosphate (R04509, EC 2.7.4.7). Catalysed by hydroxymethylpyrimidine kinase / phosphomethylpyrimidine kinase / thiamine-phosphate diphosphorylase: 117614099.
(4) 4-Amino-5-hydroxymethyl-2-methylpyrimidine diphosphate + 4-Methyl-5-(2-phosphooxyethyl)thiazole <=> Thiamin monophosphate. 4-Amino-5-hydroxymethyl-2-methylpyrimidine diphosphate + 4-Methyl-5-(2-phosphooxyethyl)thiazole <=> Diphosphate + Thiamin monophosphate (R03223, EC 2.5.1.3). Catalysed by hydroxymethylpyrimidine kinase / phosphomethylpyrimidine kinase / thiamine-phosphate diphosphorylase: 117614099.

Reaction sequence 59
(1) L-Tryptophan <=> Tryptamine. L-Tryptophan <=> Tryptamine + CO2 (R00685, EC 4.1.1.105, 4.1.1.28). Catalysed by aromatic-L-amino-acid/L-tryptophan decarboxylase: 117621945, 117624086, 117624087, 117624088, 117624265, 117624266, 117626583, 117631996, 117637095.
(2) Tryptamine <=> Serotonin. Tryptamine + [Reduced NADPH---hemoprotein reductase] + Oxygen <=> Serotonin + [Oxidized NADPH---hemoprotein reductase] + H2O (R12659, EC 1.14.14.186). Catalysed by tryptamine 5-hydroxylase: 117616044.
(3) Serotonin <=> N-Acetylserotonin. Acetyl-CoA + Serotonin <=> CoA + N-Acetylserotonin (R02911, EC 2.3.1.87). Catalysed by aralkylamine N-acetyltransferase: 117613562, 117616364, 117631846.
(4) N-Acetylserotonin <=> Melatonin. S-Adenosyl-L-methionine + N-Acetylserotonin <=> S-Adenosyl-L-homocysteine + Melatonin (R03130, EC 2.1.1.4). Catalysed by caffeic acid 3-O-methyltransferase / acetylserotonin O-methyltransferase / flavone 3'-O-methyltransferase: 117613038, 117615943, 117617464, 117619155, 117620318, 117625659, 117625687, 117628001; acetylserotonin O-methyltransferase, plant: 117622269, 117624058, 117637850, 117638060, 117638094.

Reaction sequence 60
(1) Lycopene <=> delta-Carotene (R06963, EC 5.5.1.18). Catalysed by lycopene epsilon-cyclase: 117634176.
(2) delta-Carotene <=> alpha-Carotene (R06962, EC 5.5.1.19). Catalysed by lycopene beta-cyclase: 117634163.
(3) alpha-Carotene <=> Zeinoxanthin. alpha-Carotene + 2 Reduced ferredoxin + H+ + Oxygen <=> Zeinoxanthin + 2 Oxidized ferredoxin + H2O (R07530, EC 1.14.15.24, 1.14.-.-). Catalysed by beta-carotene 3-hydroxylase: 117619478, 117627907; beta-ring hydroxylase: 117630067.
(4) Zeinoxanthin <=> Lutein. Zeinoxanthin + [Reduced NADPH---hemoprotein reductase] + Oxygen <=> Lutein + [Oxidized NADPH---hemoprotein reductase] + H2O (R07531, EC 1.14.14.158). Catalysed by carotenoid epsilon hydroxylase: 117635766.

Reaction sequence 61
(1) Violaxanthin <=> Antheraxanthin. Violaxanthin + Ascorbate <=> Antheraxanthin + Dehydroascorbate + H2O (R07178, EC 1.23.5.1). Catalysed by violaxanthin de-epoxidase: 117632799.
(2) Antheraxanthin <=> Zeaxanthin. Antheraxanthin + Ascorbate <=> Zeaxanthin + Dehydroascorbate + H2O (R07179, EC 1.23.5.1). Catalysed by violaxanthin de-epoxidase: 117632799.
(3) Zeaxanthin <=> Antheraxanthin. Zeaxanthin + 2 Reduced ferredoxin + 2 H+ + Oxygen <=> Antheraxanthin + 2 Oxidized ferredoxin + H2O (R06946, EC 1.14.15.21). Catalysed by zeaxanthin epoxidase: 117617273, 117618697, 117634023.
(4) Antheraxanthin <=> Violaxanthin. Antheraxanthin + 2 Reduced ferredoxin + 2 H+ + Oxygen <=> Violaxanthin + 2 Oxidized ferredoxin + H2O (R06947, EC 1.14.15.21). Catalysed by zeaxanthin epoxidase: 117617273, 117618697, 117634023.

Reaction sequence 62
(1) Lycopene <=> gamma-Carotene (R05341, EC 5.5.1.19). Catalysed by lycopene beta-cyclase: 117634163.
(2) gamma-Carotene <=> beta-Carotene (R03824, EC 5.5.1.19). Catalysed by lycopene beta-cyclase: 117634163.
(3) beta-Carotene => beta-Cryptoxanthin. beta-Carotene + 2 Reduced ferredoxin + H+ + Oxygen <=> beta-Cryptoxanthin + 2 Oxidized ferredoxin + H2O (R07558, EC 1.14.15.24, 1.14.-.-). Catalysed by beta-carotene 3-hydroxylase: 117619478, 117627907; beta-ring hydroxylase: 117630067.
(4) beta-Cryptoxanthin => Zeaxanthin. beta-Cryptoxanthin + 2 Reduced ferredoxin + H+ + Oxygen <=> Zeaxanthin + 2 Oxidized ferredoxin + H2O (R07559, EC 1.14.15.24, 1.14.-.-). Catalysed by beta-carotene 3-hydroxylase: 117619478, 117627907; beta-ring hydroxylase: 117630067.

Reaction sequence 63
(1) 3-Phospho-D-glycerate <=> 3-Phosphonooxypyruvate. 3-Phospho-D-glycerate + NAD+ <=> 3-Phosphonooxypyruvate + NADH + H+ (R01513, EC 1.1.1.95). Catalysed by D-3-phosphoglycerate dehydrogenase / 2-oxoglutarate reductase: 117621527, 117636336.
(2) 3-Phosphonooxypyruvate <=> O-Phospho-L-serine. O-Phospho-L-serine + 2-Oxoglutarate <=> 3-Phosphonooxypyruvate + L-Glutamate (R04173, EC 2.6.1.52). Catalysed by phosphoserine aminotransferase: 117633877.
(3) O-Phospho-L-serine <=> L-Serine. O-Phospho-L-serine + H2O <=> L-Serine + Orthophosphate (R00582, EC 3.1.3.3). Catalysed by phosphoserine phosphatase: 117628469.

Reaction sequence 64
(1) L-Glutamate <=> 4-Aminobutanoate. L-Glutamate <=> 4-Aminobutanoate + CO2 (R00261, EC 4.1.1.15). Catalysed by glutamate decarboxylase: 117613890, 117621591, 117622541, 117627631.
(2) 4-Aminobutanoate <=> Succinate semialdehyde. 4-Aminobutanoate + Pyruvate <=> Succinate semialdehyde + L-Alanine (R10178, EC 2.6.1.96). Catalysed by 4-aminobutyrate---pyruvate transaminase: 117620792.
(3) Succinate semialdehyde <=> Succinate. Succinate semialdehyde + NAD+ + H2O <=> Succinate + NADH + H+ (R00713, EC 1.2.1.24). Catalysed by succinate-semialdehyde dehydrogenase, mitochondrial: 117626199.

Reaction sequence 65
(1) L-Methionine <=> S-Adenosyl-L-methionine. Reaction R00177 (117620911, 117622590, 117631500, 117633942), as in step 1 of reaction sequence 15.
(2) S-Adenosyl-L-methionine <=> 1-Aminocyclopropane-1-carboxylate. S-Adenosyl-L-methionine <=> 1-Aminocyclopropane-1-carboxylate + 5'-Methylthioadenosine (R00179, EC 4.4.1.14). Catalysed by 1-aminocyclopropane-1-carboxylate synthase: 117614605, 117631761, 117633661, 117633662; 1-aminocyclopropane-1-carboxylate synthase 1/2/6: 117619189, 117627994.
(3) 1-Aminocyclopropane-1-carboxylate <=> Ethylene. 1-Aminocyclopropane-1-carboxylate + Ascorbate + Oxygen <=> Ethylene + Cyanide ion + Dehydroascorbate + CO2 + 2 H2O (R07214, EC 1.14.17.4). Catalysed by aminocyclopropanecarboxylate oxidase: 117622847, 117624545, 117632124, 117636001.

Reaction sequence 66
(1) Dimethylallyl diphosphate + Isopentenyl diphosphate <=> Geranyl diphosphate. Dimethylallyl diphosphate + Isopentenyl diphosphate <=> Diphosphate + Geranyl diphosphate (R01658, EC 2.5.1.1). Catalysed by farnesyl diphosphate synthase: 117626317, 117631648; geranylgeranyl diphosphate synthase, type II: 117623188, 117625862, 117634853, 117636846; geranyl diphosphate synthase: 117626379.
(2) Geranyl diphosphate + Isopentenyl diphosphate <=> trans,trans-Farnesyl diphosphate. Geranyl diphosphate + Isopentenyl diphosphate <=> Diphosphate + trans,trans-Farnesyl diphosphate (R02003, EC 2.5.1.10). Catalysed by farnesyl diphosphate synthase: 117626317, 117631648; geranylgeranyl diphosphate synthase, type II: 117623188, 117625862, 117634853, 117636846.
(3) trans,trans-Farnesyl diphosphate + Isopentenyl diphosphate <=> Geranylgeranyl diphosphate. trans,trans-Farnesyl diphosphate + Isopentenyl diphosphate <=> Diphosphate + Geranylgeranyl diphosphate (R02061, EC 2.5.1.29). Catalysed by geranylgeranyl diphosphate synthase, type II: 117623188, 117625862, 117634853, 117636846.

Reaction sequence 67
(1) 1D-myo-Inositol 1,3,4-trisphosphate <=> 1D-myo-Inositol 1,3,4,6-tetrakisphosphate. ATP + 1D-myo-Inositol 1,3,4-trisphosphate <=> ADP + 1D-myo-Inositol 1,3,4,6-tetrakisphosphate (R03429, EC 2.7.1.159). Catalysed by inositol-1,3,4-trisphosphate 5/6-kinase / inositol-tetrakisphosphate 1-kinase: 117614794, 117619036, 117628820, 117638703; inositol-1,3,4-trisphosphate 5/6-kinase: 117633924.
(2) 1D-myo-Inositol 1,3,4,6-tetrakisphosphate <=> 1D-myo-Inositol 1,3,4,5,6-pentakisphosphate. ATP + 1D-myo-Inositol 1,3,4,6-tetrakisphosphate <=> ADP + 1D-myo-Inositol 1,3,4,5,6-pentakisphosphate (R03478, EC 2.7.1.140). Catalysed by inositol-polyphosphate multikinase: 117627275.
(3) 1D-myo-Inositol 1,3,4,5,6-pentakisphosphate <=> Phytic acid. Phytic acid + ADP <=> 1D-myo-Inositol 1,3,4,5,6-pentakisphosphate + ATP (R05202, EC 2.7.1.158). Catalysed by inositol-pentakisphosphate 2-kinase: 117612294, 117615298.

Reaction sequence 68
(1) Naringenin <=> Dihydrokaempferol. Naringenin + 2-Oxoglutarate + Oxygen <=> Dihydrokaempferol + Succinate + CO2 (R02444, EC 1.14.11.9). Catalysed by naringenin 3-dioxygenase: 117633678.
(2) Dihydrokaempferol <=> cis-3,4-Leucopelargonidin. cis-3,4-Leucopelargonidin + NADP+ <=> Dihydrokaempferol + NADPH + H+ (R03123, EC 1.1.1.219). Catalysed by bifunctional dihydroflavonol 4-reductase/flavanone 4-reductase: 117615194.
(3) cis-3,4-Leucopelargonidin <=> Pelargonidin. cis-3,4-Leucopelargonidin + 2-Oxoglutarate + Oxygen <=> Pelargonidin + Succinate + CO2 + 2 H2O (R04276, EC 1.14.20.4). Catalysed by anthocyanidin synthase: 117626968.

Reaction sequence 69
(1) L-Glutamate <=> L-Glutamyl 5-phosphate. ATP + L-Glutamate <=> ADP + L-Glutamyl 5-phosphate (R00239, EC 2.7.2.11). Catalysed by delta-1-pyrroline-5-carboxylate synthetase: 117617203, 117631513.
(2) L-Glutamyl 5-phosphate <=> L-Glutamate 5-semialdehyde. L-Glutamate 5-semialdehyde + Orthophosphate + NADP+ <=> L-Glutamyl 5-phosphate + NADPH + H+ (R03313, EC 1.2.1.41). Catalysed by delta-1-pyrroline-5-carboxylate synthetase: 117617203, 117631513.
(3) L-Glutamate 5-semialdehyde <=> (S)-1-Pyrroline-5-carboxylate. L-Glutamate 5-semialdehyde <=> (S)-1-Pyrroline-5-carboxylate + H2O (R03314). Non-enzymatic.
(4) (S)-1-Pyrroline-5-carboxylate <=> L-Proline. Reaction R01251 (117635065, 117635282, 117635928), as in step 3 of reaction sequence 57.

Reaction sequence 70
(1) Triacylglycerol <=> 1,2-Diacyl-sn-glycerol. Triacylglycerol + H2O <=> 1,2-Diacyl-sn-glycerol + Fatty acid (R02250, EC 3.1.1.3). Catalysed by TAG lipase / steryl ester hydrolase / phospholipase A2 / LPA acyltransferase: 117634052.
(2) 1,2-Diacyl-sn-glycerol <=> 1-Acylglycerol. 1,2-Diacyl-sn-glycerol + H2O <=> 1-Acylglycerol + Fatty acid (R02687, EC 3.1.1.3). Catalysed by TAG lipase / steryl ester hydrolase / phospholipase A2 / LPA acyltransferase: 117634052.
(3) 1-Acylglycerol <=> Glycerol. 1-Acylglycerol + H2O <=> Glycerol + Fatty acid (R01351, EC 3.1.1.23). Catalysed by acylglycerol lipase: 117625532, 117628712.

Reaction sequence 71
(1) Choline <=> Betaine aldehyde. Choline + Oxygen + 2 Reduced ferredoxin + 2 H+ <=> Betaine aldehyde + 2 H2O + 2 Oxidized ferredoxin (R07409, EC 1.14.15.7). Catalysed by choline monooxygenase: 117633478.
(2) Betaine aldehyde <=> Betaine. Betaine aldehyde + NAD+ + H2O <=> Betaine + NADH + 2 H+ (R02565, EC 1.2.1.8). Catalysed by betaine-aldehyde dehydrogenase: 117613134, 117621204, 117627766, 117629192; aldehyde dehydrogenase family 7 member A1: 117634377. Alternatively: Betaine aldehyde + NADP+ + H2O <=> Betaine + NADPH + 2 H+ (R02566, EC 1.2.1.8). Catalysed by betaine-aldehyde dehydrogenase: 117613134, 117621204, 117627766, 117629192; aldehyde dehydrogenase family 7 member A1: 117634377.

Reaction sequence 72
(1) Nitrate <=> Nitrite. Nitrite + NAD+ + H2O <=> Nitrate + NADH + H+ (R00794, EC 1.7.1.1, 1.7.1.2). Catalysed by nitrate reductase (NAD(P)H): 117637123. Alternatively: Nitrite + NADP+ + H2O <=> Nitrate + NADPH + H+ (R00796, EC 1.7.1.2, 1.7.1.3). Catalysed by nitrate reductase (NAD(P)H): 117637123.
(2) Nitrite <=> Ammonia. Ammonia + 2 H2O + 6 Oxidized ferredoxin <=> Nitrite + 6 Reduced ferredoxin + 6 H+ (R00790, EC 1.7.7.1). Catalysed by ferredoxin-nitrite reductase: 117638887.

Reaction sequence 73
(1) Pectin <=> Pectate. Pectin + n H2O <=> n Methanol + Pectate (R02362, EC 3.1.1.11). Catalysed by pectinesterase: 117612541, 117612542, 117614847, 117614882, 117618007, 117618016, 117618023, 117618345, 117618519, 117618867, 117618998, 117618999, 117619106, 117619484, 117619541, 117620840, 117620932, 117621595, 117621804, 117622936, 117623520, 117625503, 117625540, 117625548, 117625733, 117630372, 117630386, 117630594, 117630620, 117631145, 117631861, 117632255, 117633803, 117634009, 117634537, 117634983, 117635749, 117635775, 117637273, 117637911, 117638781.
(2) Pectate <=> Digalacturonate. Pectate + H2O <=> Digalacturonate + Pectate (R02360, EC 3.2.1.15). Catalysed by polygalacturonase: 117618516, 117619284, 117619292, 117622806, 117624503, 117625226, 117625227, 117625923, 117625945, 117630316, 117630317, 117632144, 117634580, 117634860, 117634871, 117634971, 117635134, 117635226, 117635260, 117635326, 117635618, 117636888.
(3) Digalacturonate <=> D-Galacturonate. Digalacturonate + H2O <=> 2 D-Galacturonate (R07413, EC 3.2.1.67). Catalysed by galacturan 1,4-alpha-galacturonidase: 117612515, 117612517, 117613015, 117613330, 117613512, 117613943, 117614109, 117614593, 117617287, 117619353, 117619373, 117619384, 117619404, 117619479, 117620980, 117620981, 117620983, 117620984, 117620985, 117620986, 117621827, 117621916, 117621917, 117622657, 117623892, 117623893, 117625275, 117625459, 117626519, 117636940.

Reaction sequence 74
(1) Ethanolamine <=> Ethanolamine phosphate. ATP + Ethanolamine <=> ADP + Ethanolamine phosphate (R01468, EC 2.7.1.82). Catalysed by ethanolamine kinase: 117633591; choline/ethanolamine kinase: 117618872, 117637180.
(2) Ethanolamine phosphate <=> CDP-ethanolamine. CTP + Ethanolamine phosphate <=> Diphosphate + CDP-ethanolamine (R02038, EC 2.7.7.14). Catalysed by ethanolamine-phosphate cytidylyltransferase: 117630085, 117637516.
(3) CDP-ethanolamine <=> Phosphatidylethanolamine. CDP-ethanolamine + 1,2-Diacyl-sn-glycerol <=> CMP + Phosphatidylethanolamine (R02057, EC 2.7.8.1). Catalysed by ethanolaminephosphotransferase: 117633932, 117637168.

Reaction sequence 75
(1) Carbamoyl phosphate + L-Ornithine <=> L-Citrulline. Carbamoyl phosphate + L-Ornithine <=> Orthophosphate + L-Citrulline (R01398, EC 2.1.3.3). Catalysed by ornithine carbamoyltransferase: 117616640.
(2) L-Citrulline + L-Aspartate <=> N-(L-Arginino)succinate. ATP + L-Citrulline + L-Aspartate <=> AMP + Diphosphate + N-(L-Arginino)succinate (R01954, EC 6.3.4.5). Catalysed by argininosuccinate synthase: 117629410, 117633810.
(3) N-(L-Arginino)succinate <=> L-Arginine + Fumarate. N-(L-Arginino)succinate <=> Fumarate + L-Arginine (R01086, EC 4.3.2.1). Catalysed by argininosuccinate lyase: 117615950.

Reaction sequence 76
(1) UDP-glucose <=> UDP-glucuronate. UDP-glucose + H2O + 2 NAD+ <=> UDP-glucuronate + 2 NADH + 2 H+ (R00286, EC 1.1.1.22). Catalysed by UDPglucose 6-dehydrogenase: 117621449, 117627154, 117627710, 117627925, 117634633.
(2) UDP-glucuronate <=> UDP-D-xylose. UDP-glucuronate <=> UDP-D-xylose + CO2 (R01384, EC 4.1.1.35). Catalysed by UDP-glucuronate decarboxylase: 117615891, 117620116, 117631138, 117633152, 117636763; UDP-apiose/xylose synthase: 117630059.
(3) UDP-D-xylose <=> UDP-L-arabinose. UDP-L-arabinose <=> UDP-D-xylose (R01473, EC 5.1.3.5). Catalysed by UDP-arabinose 4-epimerase: 117622321, 117624554.

Reaction sequence 77
(1) D-Glucose 1-phosphate <=> UDP-glucose. Reaction R00289 (117618865, 117621259, 117614229, 117618764), as in step 1 of reaction sequence 45.
(2) UDP-glucose <=> UDP-6-sulfoquinovose. UDP-glucose + Sulfite <=> UDP-6-sulfoquinovose + H2O (R05775, EC 3.13.1.1). Catalysed by UDP-sulfoquinovose synthase: 117614291.
(3) UDP-6-sulfoquinovose + 1,2-Diacyl-sn-glycerol <=> Sulfoquinovosyldiacylglycerol. UDP-6-sulfoquinovose + 1,2-Diacyl-sn-glycerol <=> Sulfoquinovosyldiacylglycerol + UDP (R06867). Catalysed by sulfoquinovosyltransferase: 117632671.

Reaction sequence 78
(1) myo-Inositol <=> D-Glucuronate. myo-Inositol + Oxygen <=> D-Glucuronate + H2O (R01184, EC 1.13.99.1). Catalysed by inositol oxygenase: 117621483, 117628103, 117633863, 117636248.
(2) D-Glucuronate <=> D-Glucuronate 1-phosphate. ATP + D-Glucuronate <=> ADP + D-Glucuronate 1-phosphate (R01476, EC 2.7.1.43). Catalysed by glucuronokinase: 117621194.
(3) D-Glucuronate 1-phosphate <=> UDP-glucuronate. UTP + D-Glucuronate 1-phosphate <=> Diphosphate + UDP-glucuronate (R01381, EC 2.7.7.64). Catalysed by UDP-sugar pyrophosphorylase: 117614229.

Reaction sequence 79
(1) Sulfate <=> Adenylyl sulfate. ATP + Sulfate <=> Diphosphate + Adenylyl sulfate (R00529, EC 2.7.7.4). Catalysed by 3'-phosphoadenosine 5'-phosphosulfate synthase: 117614122, 117615551.
(2) Adenylyl sulfate <=> Sulfite. AMP + Sulfite + Glutathione disulfide <=> Adenylyl sulfate + 2 Glutathione (R05717, EC 1.8.4.9). Catalysed by adenylyl-sulfate reductase (glutathione): 117624010, 117624459.
(3) Sulfite <=> Hydrogen sulfide. Hydrogen sulfide + 6 Oxidized ferredoxin + 3 H2O <=> Sulfite + 6 Reduced ferredoxin + 6 H+ (R00859, EC 1.8.7.1). Catalysed by sulfite reductase (ferredoxin): 117626611.

Reaction sequence 80
(1) L-Serine <=> O-Acetyl-L-serine. L-Serine + Acetyl-CoA <=> O-Acetyl-L-serine + CoA (R00586, EC 2.3.1.30). Catalysed by serine O-acetyltransferase: 117624345, 117624584, 117634016, 117635956.
(2) O-Acetyl-L-serine + Hydrogen sulfide <=> L-Cysteine. O-Acetyl-L-serine + Hydrogen sulfide <=> L-Cysteine + Acetate (R00897, EC 2.5.1.47). Catalysed by cysteine synthase: 117624504, 117630156, 117630670, 117630908, 117634680; L-3-cyanoalanine synthase/ cysteine synthase: 117619863.

Reaction sequence 81
(1) L-Arginine <=> L-Ornithine. L-Arginine + H2O <=> L-Ornithine + Urea (R00551, EC 3.5.3.1). Catalysed by arginase: 117612726, 117618630.
(2) L-Ornithine <=> Putrescine. L-Ornithine <=> Putrescine + CO2 (R00670, EC 4.1.1.17). Catalysed by ornithine decarboxylase: 117638855.

Reaction sequence 82
(1) L-Glutamate <=> gamma-L-Glutamyl-L-cysteine. ATP + L-Glutamate + L-Cysteine <=> ADP + Orthophosphate + gamma-L-Glutamyl-L-cysteine (R00894, EC 6.3.2.2). Catalysed by glutamate---cysteine ligase: 117627551, 117628997.
(2) gamma-L-Glutamyl-L-cysteine <=> Glutathione. ATP + gamma-L-Glutamyl-L-cysteine + Glycine <=> ADP + Orthophosphate + Glutathione (R00497, EC 6.3.2.3). Catalysed by glutathione synthase: 117631066.

Reaction sequence 83
(1) Sphingosine <=> Sphingosine 1-phosphate. Sphingosine + ATP <=> Sphingosine 1-phosphate + ADP (R01926, EC 2.7.1.91). Catalysed by sphingosine kinase: 117626597.
(2) Sphingosine 1-phosphate <=> Ethanolamine phosphate. Sphingosine 1-phosphate <=> Ethanolamine phosphate + Hexadecenal (R06516, EC 4.1.2.27). Catalysed by sphinganine-1-phosphate aldolase: 117614972.

Reaction sequence 84
(1) p-Coumaroyl-CoA <=> Isoliquiritigenin. p-Coumaroyl-CoA + 3 Malonyl-CoA + NADPH + H+ <=> Isoliquiritigenin + 4 CoA + 3 CO2 + NADP+ + H2O (R06568, EC 2.3.1.170). Catalysed by chalcone synthase: 117615385, 117615386, 117615387; chalcone reductase: 117614418.
(2) Isoliquiritigenin <=> Liquiritigenin (R06556, EC 5.5.1.6). Catalysed by chalcone isomerase: 117617637, 117618790.

Reaction sequence 85
(1) Homogentisate + all-trans-Nonaprenyl diphosphate <=> 2-Methyl-6-solanyl-1,4-benzoquinol. Homogentisate + all-trans-Nonaprenyl diphosphate <=> 2-Methyl-6-solanyl-1,4-benzoquinol + Diphosphate + CO2 (R08782, EC 2.5.1.117). Catalysed by homogentisate solanesyltransferase: 117634837.
(2) 2-Methyl-6-solanyl-1,4-benzoquinol <=> Plastoquinol-9. S-Adenosyl-L-methionine + 2-Methyl-6-solanyl-1,4-benzoquinol <=> S-Adenosyl-L-homocysteine + Plastoquinol-9 (R10709, EC 2.1.1.295). Catalysed by MPBQ/MSBQ methyltransferase: 117638272, 117638826.

Reaction sequence 86
(1) L-Arabinose <=> beta-L-Arabinose 1-phosphate. ATP + L-Arabinose <=> ADP + beta-L-Arabinose 1-phosphate (R01754, EC 2.7.1.46). Catalysed by L-arabinokinase: 117635723.
(2) beta-L-Arabinose 1-phosphate <=> UDP-L-arabinose. UTP + beta-L-Arabinose 1-phosphate <=> Diphosphate + UDP-L-arabinose (R03077, EC 2.7.7.64). Catalysed by UDP-sugar pyrophosphorylase: 117614229.

Reaction sequence 87
(1) GDP-mannose <=> GDP-4-dehydro-6-deoxy-D-mannose. GDP-mannose <=> GDP-4-dehydro-6-deoxy-D-mannose + H2O (R00888, EC 4.2.1.47). Catalysed by GDPmannose 4,6-dehydratase: 117634159.
(2) GDP-4-dehydro-6-deoxy-D-mannose <=> GDP-L-fucose. GDP-L-fucose + NADP+ <=> GDP-4-dehydro-6-deoxy-D-mannose + NADPH + H+ (R05692, EC 1.1.1.271). Catalysed by GDP-L-fucose synthase: 117625449.

Reaction sequence 88
(1) L-Fucose <=> L-Fucose 1-phosphate. ATP + L-Fucose <=> ADP + L-Fucose 1-phosphate (R03161, EC 2.7.1.52). Catalysed by fucokinase / fucose-1-phosphate guanylyltransferase: 117617124.
(2) L-Fucose 1-phosphate <=> GDP-L-fucose. GTP + L-Fucose 1-phosphate <=> Diphosphate + GDP-L-fucose (R01951, EC 2.7.7.30). Catalysed by fucokinase / fucose-1-phosphate guanylyltransferase: 117617124.

Reaction sequence 89
(1) Acetyl-CoA + Oxaloacetate <=> Citrate. Reaction R00351 (117617727, 117620686), as in step 1 of reaction sequence 23.
(2) Citrate <=> Isocitrate. Reaction R01325 (117620780, 117636143), as in step 2 of reaction sequence 23. Then: Reaction R01900 (117620780, 117636143), as in step 2 of reaction sequence 23. Alternatively: Reaction R01324 (117620780, 117636143), as in step 2 of reaction sequence 23.
(3) Isocitrate <=> 2-Oxoglutarate. Reaction R01899 (117621366, 117622886, 117626571), as in step 3 of reaction sequence 23. Then: Reaction R00268 (117621366, 117622886, 117626571), as in step 3 of reaction sequence 23. Alternatively: Reaction R00267 (117621366, 117622886, 117626571), as in step 3 of reaction sequence 23. Alternatively: Reaction R00709 (117629861, 117634550, 117637977), as in step 3 of reaction sequence 23.
(4) 2-Oxoglutarate + Enzyme N6-(lipoyl)lysine => [Dihydrolipoyllysine-residue succinyltransferase] S-succinyldihydrolipoyllysine. 2-Oxoglutarate + Thiamin diphosphate <=> 3-Carboxy-1-hydroxypropyl-ThPP + CO2 (R00621, EC 1.2.4.2). Catalysed by 2-oxoglutarate dehydrogenase E1 component: 117617683, 117618604. Then: 3-Carboxy-1-hydroxypropyl-ThPP + Enzyme N6-(lipoyl)lysine <=> [Dihydrolipoyllysine-residue succinyltransferase] S-succinyldihydrolipoyllysine + Thiamin diphosphate (R03316, EC 1.2.4.2). Catalysed by 2-oxoglutarate dehydrogenase E1 component: 117617683, 117618604. Alternatively: 2-Oxoglutarate + Enzyme N6-(lipoyl)lysine <=> [Dihydrolipoyllysine-residue succinyltransferase] S-succinyldihydrolipoyllysine + CO2 (R01700, EC 1.2.4.2). Catalysed by 2-oxoglutarate dehydrogenase E1 component: 117617683, 117618604.
(5) [Dihydrolipoyllysine-residue succinyltransferase] S-succinyldihydrolipoyllysine => Succinyl-CoA + Enzyme N6-(dihydrolipoyl)lysine. Succinyl-CoA + Enzyme N6-(dihydrolipoyl)lysine <=> CoA + [Dihydrolipoyllysine-residue succinyltransferase] S-succinyldihydrolipoyllysine (R02570, EC 2.3.1.61). Catalysed by 2-oxoglutarate dehydrogenase E2 component (dihydrolipoamide succinyltransferase): 117621556, 117625030.
(6) Enzyme N6-(dihydrolipoyl)lysine <=> Enzyme N6-(lipoyl)lysine. Reaction R07618 (117616079, 117630502), as in step 4 of reaction sequence 18.
(7) Succinyl-CoA <=> Succinate. GTP + Succinate + CoA <=> GDP + Orthophosphate + Succinyl-CoA (R00432, EC 6.2.1.4). Catalysed by succinyl-CoA synthetase alpha subunit: 117627203; succinyl-CoA synthetase beta subunit: 117637357. Alternatively: ITP + Succinate + CoA <=> IDP + Orthophosphate + Succinyl-CoA (R00727, EC 6.2.1.4). Catalysed by succinyl-CoA synthetase alpha subunit: 117627203; succinyl-CoA synthetase beta subunit: 117637357.
(8) Succinate <=> Fumarate. Quinone + Succinate <=> Hydroquinone + Fumarate (R02164, EC 1.3.5.1). Catalysed by succinate dehydrogenase (ubiquinone) flavoprotein subunit: 117634211; succinate dehydrogenase (ubiquinone) iron-sulfur subunit: 117623174, 117630387, 117630388.
(9) Fumarate <=> (S)-Malate. (S)-Malate <=> Fumarate + H2O (R01082, EC 4.2.1.2). Catalysed by fumarate hydratase, class II: 117637765.
(10) (S)-Malate <=> Oxaloacetate. Reaction R00342 (117616179, 117624715, 117624411, 117624620, 117627410, 117636701), as in step 6 of reaction sequence 33.

This pathway is Metabolic pathways - Prunus dulcis (almond).
KEGG pathway pdul01100
